Phenylalanine metabolism in Enterococcus mundtii CRL35
Subsystem of AGORA2 Enterococcus mundtii CRL35, a genome-scale metabolic model of Enterococcus mundtii CRL35, version 2.01. It holds 8 reactions and 8 genes.

1. 3-deoxy-D-arabino-heptulosonate 7-phosphate synthetase (DDPA), EC 4.1.2.15
   D-Erythrose 4-phosphate + H2O + Phosphoenolpyruvate => 2-Dehydro-3-deoxy-D-arabino-heptonate 7-phosphate + phosphate  (cytosol)
   Genes: AK89_RS12085 and unknown genes

2. 3-dehydroquinate synthase (DHQS), EC 4.2.3.4
   2-Dehydro-3-deoxy-D-arabino-heptonate 7-phosphate => 3-Dehydroquinate + phosphate  (cytosol)
   Genes: AK89_RS12080

3. 3-dehydroquinate dehydratase, irreversible (DHQTi), EC 4.2.1.10
   3-Dehydroquinate => 3-Dehydroshikimate + H2O  (cytosol)
   Genes: AK89_RS03015

4. shikimate dehydrogenase (SHK3Dr), EC 1.1.1.25
   3-Dehydroshikimate + H+ + NADPH <=> NADP+ + Shikimate  (cytosol)
   Genes: AK89_RS04465

5. shikimate kinase (SHKK), EC 2.7.1.71
   ATP + Shikimate => ADP + H+ + Shikimate 5-phosphate  (cytosol)
   Genes: AK89_RS12060

6. 3-phosphoshikimate 1-carboxyvinyltransferase (PSCVT), EC 2.5.1.19
   Phosphoenolpyruvate + Shikimate 5-phosphate <=> 5-O-(1-Carboxyvinyl)-3-phosphoshikimate + phosphate  (cytosol)
   Genes: AK89_RS12065

7. chorismate synthase (CHORS), EC 4.2.3.5
   5-O-(1-Carboxyvinyl)-3-phosphoshikimate => chorismate + phosphate  (cytosol)
   Genes: AK89_RS12075

8. prephenate dehydratase (PPNDH), EC 4.2.1.51
   H+ + Prephenate => CO2 + H2O + keto-phenylpyruvate  (cytosol)
   Genes: AK89_RS12055

Genes: AK89_RS12075, AK89_RS12085, AK89_RS12080, AK89_RS03015, AK89_RS12055, AK89_RS12065, AK89_RS04465, AK89_RS12060